AGORA2 Staphylococcus aureus M1198: Tyrosine metabolism
Organism: Staphylococcus aureus M1198
3 reactions and 4 genes.

1. prephenate dehydrogenase, EC 1.3.1.12
   NAD+ + Prephenate => 3-(4-hydroxyphenyl)pyruvate + CO2 + NADH  (cytosol)
   Genes: 1158474.3.456_15.peg

2. Tyrosine Transaminase, EC 2.6.1.1, 2.6.1.5, 2.6.1.57, 2.6.1.9
   2-Oxoglutarate + L-tyrosine <=> 3-(4-hydroxyphenyl)pyruvate + L-glutamate  (cytosol)
   Genes: 1158474.3.1075_21.peg or 1158474.3.2520_17.peg

3. PrephenateNADP+ oxidoreductase(decarboxylating), EC 1.3.1.13
   NADP+ + Prephenate => 3-(4-hydroxyphenyl)pyruvate + CO2 + NADPH  (cytosol)
   Genes: U73_RS06325

Genes: 1158474.3.456_15.peg, U73_RS06325, 1158474.3.1075_21.peg, 1158474.3.2520_17.peg